# De Novo Triacylglycerol Biosynthesis TG(20:0/i-19:0/i-15:0) (SMP0034293, PW035195)

Organism: Homo sapiens
Category: Metabolite Pathway / Metabolic

## Description
A triglyceride (TG, triacylglycerol, TAG, or triacylglyceride) is an ester derived from glycerol and three fatty acids. Triglycerides are the main constituents of body fat in humans and other animals, as well as vegetable fat. They are also present in the blood to enable the bidirectional transference of adipose fat and blood glucose from the liver, and are a major component of human skin oils. (Wikipedia) De novo biosynthesis of triglycerides is also known as the phosphatidic acid pathway, and it is mainly associated with the liver and adipose tissue. All membrane-localized enzymes are coloured dark green in the image. First, dihydroxyacetone phosphate (or glycerone phosphate) from glycolysis is used by the cytosolic enzyme glycerol-3-phosphate dehydrogenase [NAD(+)] to synthesize sn-glycerol 3-phosphate. Second, the mitochondrial outer membrane enzyme glycerol-3-phosphate acyltransferase esterifies an acyl-group to the sn-1 position of sn-glycerol 3-phosphate to form 1-acyl-sn-glycerol 3-phosphate (lysophosphatidic acid or LPA). The next three steps are localized to the endoplasmic reticulum membrane. The enzyme 1-acyl-sn-glycerol-3-phosphate acyltransferase converts LPA into phosphatidic acid (1,2-diacyl-sn-glycerol 3-phosphate) by esterifying an acyl-group to the sn-2 position of the glycerol backbone. Next, magnesium-dependent phosphatidate phosphatase catalyzes the conversion of phosphatidic acid into diacylglycerol. Last, the enzyme diacylglycerol O-acyltransferase synthesizes triacylglycerol from diacylglycerol and a fatty acyl-CoA.

## Proteins
Glycerol-3-phosphate acyltransferase 1, mitochondrial (GPAM, Q9HCL2); Glycerol-3-phosphate dehydrogenase [NAD(+)], cytoplasmic (GPD1, P21695); 1-acyl-sn-glycerol-3-phosphate acyltransferase alpha (AGPAT1, Q99943); Diacylglycerol O-acyltransferase 1 (DGAT1, O75907); Phosphatidate phosphatase LPIN1 (LPIN1, Q14693)

## Metabolites
Coenzyme A; DG(20:0/i-19:0/0:0); Dihydroxyacetone phosphate; Eicosanoyl-CoA; Glycerol 3-phosphate; Hydrogen Ion; Isononadecanoyl-CoA; Isopentadecanoyl-CoA; LPA(20:0/0:0); NAD; NADH; PA(20:0/i-19:0); Phosphate; TG(20:0/i-19:0/i-15:0); Water

## Reactions
1. NADH + Dihydroxyacetone phosphate + Hydrogen Ion => NAD + Glycerol 3-phosphate; catalyst: Glycerol-3-phosphate dehydrogenase [NAD(+)], cytoplasmic (GPD1)
2. Eicosanoyl-CoA + Glycerol 3-phosphate => Coenzyme A + LPA(20:0/0:0); catalyst: Glycerol-3-phosphate acyltransferase 1, mitochondrial (GPAM)
3. LPA(20:0/0:0) + Isononadecanoyl-CoA => Coenzyme A + PA(20:0/i-19:0); catalyst: 1-acyl-sn-glycerol-3-phosphate acyltransferase alpha (AGPAT1)
4. PA(20:0/i-19:0) + Water => Phosphate + DG(20:0/i-19:0/0:0); catalyst: Phosphatidate phosphatase LPIN1 (LPIN1)
5. Isopentadecanoyl-CoA + DG(20:0/i-19:0/0:0) => Coenzyme A + TG(20:0/i-19:0/i-15:0); catalyst: Diacylglycerol O-acyltransferase 1 (DGAT1)

## Linked pathways
Glycolysis via Dihydroxyacetone phosphate

## References
PMID 18238778, PMID 21873652, PMID 16214399, PMID 8944226, PMID 24549054, PMID 7772607, PMID 14702039, PMID 17974005